Folate transport and metabolism - Rhodococcus sp. M8-50
KEGG pathway rhos04981
Organism: Rhodococcus sp. M8-50 (Prokaryotes > Bacteria > Actinomycetota > Rhodococcus)
Derived from the reference map by orthology, which does not show that the pathway is active here.
Only part of this genome's gene assignments is listed here.
Class: Organismal Systems > Digestive system

Genes
metH (QWW67_03370): 5-methyltetrahydrofolate--homocysteine methyltransferase [K00548; EC 2.1.1.13]
glyA (QWW67_25625): glycine hydroxymethyltransferase [K00600; EC 2.1.2.1]
